Core_model_1_0_0_alpha (Subasree514/Flux_Simulations), a genome-scale metabolic model of an organism or community that the file does not name: subsystems with one or two reactions (part 2 of 2)

1. GLUTATHIONE-REDUCT-NADPH-RXN:Glutathione reductase (NADPH), EC 1.8.1.7
   H+ + OXIDIZED-GLUTATHIONE + NADPH -> NADP + 2 GSH  (mitochondrion)
2. GLUTATHIONE-REDUCT-NADPH-RXN:Glutathione reductase (NADPH), EC 1.8.1.7
   OXIDIZED-GLUTATHIONE + H+ + NADPH -> NADP + 2 GSH  (plastid)
Subsystem: ascorbateglutathionecycle, glutathioneredoxreactionsI, glutathioneredoxreactionsII

1. GLUTDECARBOX-RXN:Glutamate decarboxylase, EC 4.1.1.15
   L-Glutamate + H+ -> 4-AMINO-BUTYRATE + CARBON-DIOXIDE  (cytoplasm)
Subsystem: glutamatedegradationIV, glutamatedependentacidresistance

1. GLUTKIN-RXN:Glutamate 5-kinase, EC 2.7.2.11
   ATP + L-Glutamate -> L-GLUTAMATE-5-P + ADP  (cytoplasm)
Subsystem: prolinebiosynthesisI, citrullinebiosynthesis

1. GLUTSEMIALDEHYDROG-RXN, EC 1.2.1.41
   H+ + NADPH + L-GLUTAMATE-5-P -> Pi + L-GLUTAMATE-GAMMA-SEMIALDEHYDE_c + NADP  (cytoplasm)
Subsystem: prolinebiosynthesis

1. GLY3KIN-RXN:Glycerate kinase, EC 2.7.1.31
   Glycerate + ATP -> H+ + ADP + 3-Phosphoglycerate  (plastid)
Subsystem: glycolateandglyoxylatedegradationI, photorespiration

1. GLY3KIN-RXN:Glycerate kinase, EC 2.7.1.31
   Glycerate + ATP -> H+ + ADP + 3-Phosphoglycerate  (plastid)
Subsystem: glycolate and glyoxylate degradation I

1. GLYC3PDEHYDROGBIOSYN-RXN:Glycerol-3-phosphate dehydrogenase (NAD(P)+), EC 1.1.1.94
   H+ + NADH + DIHYDROXY-ACETONE-PHOSPHATE -> NAD + GLYCEROL-3P  (cytoplasm)
Subsystem: CDP-diacylglycerolbiosynthesisI, CDP-diacylglycerolbiosynthesisII

1. GLYC3PDEHYDROGBIOSYN-RXN:Glycerol-3-phosphate dehydrogenase (NAD(P)+), EC 1.1.1.94
   H+ + NADH + DIHYDROXY-ACETONE-PHOSPHATE -> NAD + GLYCEROL-3P  (cytoplasm)
2. RXN-1381:NIL, EC 2.3.1.15
   GLYCEROL-3P + Fatty_acyl_ACP -> ACP + ACYL-SN-GLYCEROL-3P  (plastid)
Subsystem: CDP-diacylglycerol biosynthesis I

1. HEXOKINASE-RXN MANNOSE c
   MANNOSE + ATP -> H+ + MANNOSE-6P + ADP  (cytoplasm)
2. MANNPISOM-RXN:Mannose-6-phosphate isomerase, EC 5.3.1.8
   FRUCTOSE-6P <-> MANNOSE-6P  (cytoplasm)
Subsystem: D-mannose degradation I

1. HOMOCYSMETB12-RXN:5-methyltetrahydrofolate--homocysteine S-methyltransferase, EC 2.1.1.13
   HOMO-CYS + 5-METHYL-THF -> L-Methionine + Tetrahydrofolate  (cytoplasm)
2. HOMOCYSMETB12-RXN:5-methyltetrahydrofolate--homocysteine S-methyltransferase, EC 2.1.1.13
   HOMO-CYS + 5-METHYL-THF -> Tetrahydrofolate + L-Methionine  (plastid)
Subsystem: formylTHFbiosynthesisI, formylTHFbiosynthesisII, folatetransformations, methioninebiosynthesisI

1. HOMOSERDEHYDROG-RXN:Homoserine dehydrogenase, EC 1.1.1.3
   H+ + L-ASPARTATE-SEMIALDEHYDE + NADPH -> HOMO-SER + NADP  (plastid)
2. HOMOSERDEHYDROG-RXN:Homoserine dehydrogenase, EC 1.1.1.3
   NADH + H+ + L-ASPARTATE-SEMIALDEHYDE -> HOMO-SER + NAD  (plastid)
Subsystem: homoserinebiosynthesis

1. HOMOSERKIN-RXN:Homoserine kinase, EC 2.7.1.39
   HOMO-SER + ATP -> O-PHOSPHO-L-HOMOSERINE + H+ + ADP  (plastid)
Subsystem: threoninebiosynthesisfromhomoserine, methioninebiosynthesisII

1. HOMOSERKIN-RXN:Homoserine kinase, EC 2.7.1.39
   HOMO-SER + ATP -> O-PHOSPHO-L-HOMOSERINE + H+ + ADP  (plastid)
2. THRESYN-RXN:Threonine synthase, EC 4.2.3.1
   O-PHOSPHO-L-HOMOSERINE + H2O -> Pi + L-Threonine  (plastid)
Subsystem: L-threonine biosynthesis

1. HYDROXYMETHYLGLUTARYL-COA-LYASE-RXN:Hydroxymethylglutaryl-CoA lyase, EC 4.1.3.4
   3-HYDROXY-3-METHYL-GLUTARYL-COA -> 3-KETOBUTYRATE + ACETYL-COA  (mitochondrion)
Subsystem: leucinedegradationI, mevalonatedegradation

1. HYDROXYMETHYLGLUTARYL-COA-LYASE-RXN:Hydroxymethylglutaryl-CoA lyase, EC 4.1.3.4
   3-HYDROXY-3-METHYL-GLUTARYL-COA -> 3-KETOBUTYRATE + ACETYL-COA  (mitochondrion)
Subsystem: mevalonate degradation

1. IMP-DEHYDROG-RXN:NIL, EC 1.1.1.205
   NAD + H2O + IMP -> H+ + NADH + XANTHOSINE-5-PHOSPHATE  (cytoplasm)
Subsystem: uratebiosynthesis, guanosinenucleotidesless_thanigreater_thandenovoless_than/igreater_thanbiosynthesis, purinedegradationI(aerobic), salvagepathwaysofpurinenucleosidesII(plant)

1. IMP-DEHYDROG-RXN:NIL, EC 1.1.1.205
   NAD + H2O + IMP -> H+ + NADH + XANTHOSINE-5-PHOSPHATE  (cytoplasm)
Subsystem: inosine 5'-phosphate degradation

1. INORGPYROPHOSPHAT-RXN:Inorganic pyrophosphatase, EC 3.6.1.1
   H2O + PPi -> 2 Pi + H+  (mitochondrion)
2. Mitochondrial_ATP_Synthase_m
   10 H+ [mitochondrial intermembrane space] + 3 Pi [mitochondrion] + 3 ADP [mitochondrion] -> 3 H2O [mitochondrion] + 7 H+ [mitochondrion] + 3 ATP [mitochondrion]
Subsystem: Oxidative phosphorylation

1. ISOCIT-CLEAV-RXN:Isocitrate lyase, EC 4.1.3.1
   THREO-DS-ISO-CITRATE -> Glyoxalate + Succinate  (peroxisome)
Subsystem: glyoxylatecycle

1. ISPH2-RXN:NIL, EC 1.17.1.2
   2 Reduced_ferredoxins + 2 H+ + HYDROXY-METHYL-BUTENYL-DIP -> DELTA3-ISOPENTENYL-PP + H2O + 2 Oxidized_ferredoxins  (plastid)
2. RXN0-884:NIL, EC 1.17.1.2
   2 Reduced_ferredoxins + HYDROXY-METHYL-BUTENYL-DIP + 2 H+ -> H2O + prenyl diphosphate + 2 Oxidized_ferredoxins  (plastid)
Subsystem: methylerythritolphosphatepathway

1. LCYSDESULF-RXN:NIL, EC 4.4.1.1
   H2O + L-Cysteine -> NH3 + Pyruvate + H2S  (cytoplasm)
Subsystem: L-cysteinedegradationII

1. LCYSDESULF-RXN:NIL, EC 4.4.1.1
   H2O + L-Cysteine -> NH3 + Pyruvate + H2S  (cytoplasm)
Subsystem: L-cysteine degradation II

1. PHOSPHOLIPASE-A-RXN:Phospholipase, EC 3.1.1.4
   L-1-PHOSPHATIDYL-GLYCEROL + H2O -> Fatty-Acids + Lysophosphatidylglycerols + 2 H+  (plastid)
Subsystem: Lysophosphatidylglycerolbiosynthesis

1. MALATE-DEHYDROGENASE-NADP-RXN
   H+ + OXALACETIC_ACID + NADPH -> L-Malate + NADP  (plastid)
Subsystem: malate-oxaloacetate shuttle II

1. MALIC-NADP-RXN:Malate dehydrogenase (oxaloacetate decarboxylating) (NADP+), EC 1.1.1.40
   L-Malate + NADP -> NADPH + CARBON-DIOXIDE + Pyruvate  (cytoplasm)
2. MALIC-NADP-RXN:Malate dehydrogenase (oxaloacetate decarboxylating) (NADP+), EC 1.1.1.40
   L-Malate + NADP -> Pyruvate + CARBON-DIOXIDE + NADPH  (plastid)
Subsystem: gluconeogenesis, C4photosyntheticcarbonassimilationcycle

1. MALSYN-RXN:NIL, EC 2.3.3.9
   Glyoxalate + H2O + ACETYL-COA -> H+ + CO-A + L-Malate  (peroxisome)
Subsystem: glycolateandglyoxylatedegradationII, glyoxylatecycle

1. MALSYN-RXN:NIL, EC 2.3.3.9
   Glyoxalate + H2O + ACETYL-COA -> H+ + CO-A + L-Malate  (peroxisome)
Subsystem: glycolate and glyoxylate degradation II

1. MANNOSE-6-PHOSPHATE-6-REDUCTASE-RXN_c
   H+ + NADPH + MANNOSE-6P -> NADP + MANNITOL_1P  (cytoplasm)
2. MANNITOL-1-PHOSPHATASE-RXN_c
   H2O + MANNITOL_1P -> Pi + D-Mannitol  (cytoplasm)
Subsystem: mannitol biosynthesis

1. MANNPISOM-RXN:Mannose-6-phosphate isomerase, EC 5.3.1.8
   FRUCTOSE-6P <-> MANNOSE-6P  (cytoplasm)
Subsystem: GDP-mannosebiosynthesisI, colanicacidbuildingblocksbiosynthesis, D-mannosedegradation, ascorbatebiosynthesisI(L-galactosepathway), mannitoldegradationII, GDP-mannosemetabolism, GDP-mannosebiosynthesisII

1. METHENYLTHFCYCLOHYDRO-RXN:Methenyltetrahydrofolate cyclohydrolase, EC 3.5.4.9
   5-10-METHENYL-THF + H2O -> H+ + 10-FORMYL-THF  (cytoplasm)
Subsystem: formylTHFbiosynthesisI, formylTHFbiosynthesisII, folatetransformations, purinedegradationIII(anaerobic), purinedegradationII(anaerobic), tetrahydrofolatebiosynthesisI, formaldehydeoxidationV(tetrahydrofolatepathway)

1. METHYLENETHFDEHYDROG-NADP-RXN:Methylenetetrahydrofolate dehydrogenase (NADP+), EC 1.5.1.5
   NADP + METHYLENE-THF -> NADPH + 5-10-METHENYL-THF  (cytoplasm)
Subsystem: formylTHFbiosynthesisI, formylTHFbiosynthesisII, folatetransformations, purinedegradationII(anaerobic), formaldehydeoxidationV(tetrahydrofolatepathway)

1. MYO-INOSITOL-1OR-4-MONOPHOSPHATASE-RXN:Myo-inositol-1(or 4)-monophosphatase, EC 3.1.3.25
   H2O + 1-L-MYO-INOSITOL-1-P -> Pi + MYO-INOSITOL  (cytoplasm)
Subsystem: less thanigreater thanmyoless than/igreater than-inositolbiosynthesis

1. MYO-INOSITOL-1-PHOSPHATE-SYNTHASE-RXN:myo-inositol-1-phosphate synthase, EC 5.5.1.4
   GLC-6-P -> 1-L-MYO-INOSITOL-1-P  (cytoplasm)
2. MYO-INOSITOL-1OR-4-MONOPHOSPHATASE-RXN:Myo-inositol-1(or 4)-monophosphatase, EC 3.1.3.25
   H2O + 1-L-MYO-INOSITOL-1-P -> Pi + MYO-INOSITOL  (cytoplasm)
Subsystem: myo-inositol biosynthesis

1. MYO-INOSITOL-1-PHOSPHATE-SYNTHASE-RXN:myo-inositol-1-phosphate synthase, EC 5.5.1.4
   GLC-6-P -> 1-L-MYO-INOSITOL-1-P  (cytoplasm)
Subsystem: less_thanigreater_thanmyoless_than/igreater_than-inositolbiosynthesis, lipid-independentphytatebiosynthesis

1. Mehler_Reaction_p
   OXYGEN-MOLECULE + Reduced_ferredoxins -> Oxidized_ferredoxins + SUPER-OXIDE  (plastid)
Subsystem: water-water cycle

1. NADH-DEHYDROG-A-RXN:NADH dehydrogenase (ubiquinone), EC 1.6.5.3
   5 H+ [mitochondrion] + UBIQUINONE [mitochondrion innermembrane interacting with inter membrane space] + NADH [mitochondrion] -> 4 H+ [cytoplasm] + UBIQUINOL [mitochondrion innermembrane interacting with inter membrane space] + NAD [mitochondrion]
2. NADH-DEHYDROG-A-RXN:NADH dehydrogenase (ubiquinone), EC 1.6.5.3
   5 H+ [mitochondrion] + UBIQUINONE [mitochondrion innermembrane interacting with cristal space] + NADH [mitochondrion] -> 4 H+ [mitochondrial intermembrane space] + UBIQUINOL [mitochondrion innermembrane interacting with cristal space] + NAD [mitochondrion]
Subsystem: aerobicrespiration--electrondonorIII, aerobicrespiration--electrondonorII, NADHtocytochromeless_thanigreater_thanboless_than/igreater_thanoxidaseelectrontransfer, NADHtocytochromeless_thanigreater_thanbdless_than/igreater_thanoxidaseelectrontransfer, NAD/NADHphosphorylationanddephosphorylation

1. NADH-KINASE-RXN:NIL, EC 2.7.1.86
   ATP + NADH -> H+ + NADPH + ADP  (cytoplasm)
2. RXN-7703:NIL, EC 3.1.3.-
   NADP + H2O -> NAD + Pi  (cytoplasm)
Subsystem: NAD/NADHphosphorylationanddephosphorylation

1. NITRATE-REDUCTASE-NADH-RXN:NIL, EC 1.7.1.1
   H+ + NADH + Nitrate -> H2O + NAD + Nitrite  (cytoplasm)
Subsystem: nitratereductionII(assimilatory)

1. ORNCARBAMTRANSFER-RXN:Ornithine carbamoyltransferase, EC 2.1.3.3
   L-ORNITHINE + CARBAMOYL-P <-> H+ + Pi + L-CITRULLINE  (plastid)
Subsystem: citrullinedegradation, ureacycle, citrullinebiosynthesis, prolinebiosynthesisII(fromarginine), argininebiosynthesisIV, argininebiosynthesisI, argininebiosynthesisII(acetylcycle)

1. ORNITHINE-GLU-AMINOTRANSFORASE-RXN:Ornithine--oxo-acid aminotransferase, EC 2.6.1.13
   2-KETOGLUTARATE + L-ORNITHINE <-> L GLUTAMATE GAMMA SEMIALDEHYDE + L-Glutamate  (mitochondrion)
Subsystem: citrullinebiosynthesis, prolinebiosynthesisIII, prolinebiosynthesisII(fromarginine), argininebiosynthesisIV, argininedegradationI(arginasepathway), argininedegradationVI(arginase2pathway)

1. PEPCARBOXYKIN-RXN:Phosphoenolpyruvate carboxykinase (ATP), EC 4.1.1.49
   ATP + OXALACETIC_ACID -> PHOSPHO-ENOL-PYRUVATE + CARBON-DIOXIDE + ADP  (cytoplasm)
Subsystem: gluconeogenesis, superpathwayofglyoxylatecycle

1. PEPCARBOX-RXN:Phosphoenolpyruvate carboxylase, EC 4.1.1.31
   H2CO3 + PHOSPHO-ENOL-PYRUVATE -> Pi + OXALACETIC_ACID  (cytoplasm)
Subsystem: gluconeogenesis, C4photosyntheticcarbonassimilationcycle, TCAcyclevariationIV

1. PEPDEPHOS-RXN:Pyruvate kinase, EC 2.7.1.40
   H+ + PHOSPHO-ENOL-PYRUVATE + ADP -> ATP + Pyruvate  (cytoplasm)
2. PEPDEPHOS-RXN:Pyruvate kinase, EC 2.7.1.40
   PHOSPHO-ENOL-PYRUVATE + H+ + ADP -> Pyruvate + ATP  (plastid)
Subsystem: Rubiscoshunt, glycolysisI, glycolysisIV(plantcytosol)

1. PGLUCISOM-RXN:Glucose-6-phosphate isomerase, EC 5.3.1.9
   GLC-6-P <-> FRUCTOSE-6P  (cytoplasm)
2. PGLUCISOM-RXN:Glucose-6-phosphate isomerase, EC 5.3.1.9
   GLC-6-P <-> FRUCTOSE-6P  (plastid)
Subsystem: GDP-mannosebiosynthesisI, glycolysisI, gluconeogenesis, starchbiosynthesis, sucrosedegradationIII, sorbitolbiosynthesisI, GDP-mannosebiosynthesisII

1. PGLUCISOM-RXN:Glucose-6-phosphate isomerase, EC 5.3.1.9
   GLC-6-P <-> FRUCTOSE-6P  (cytoplasm)
2. PGLUCISOM-RXN:Glucose-6-phosphate isomerase, EC 5.3.1.9
   GLC-6-P <-> FRUCTOSE-6P  (plastid)
Subsystem: D-sorbitol biosynthesis I

1. PHOSPHATIDATE-PHOSPHATASE-RXN:Phosphatidate phosphatase, EC 3.1.3.4
   H2O + L-PHOSPHATIDATE -> Pi + 1,2-Diacyl-sn-glycerol  (plastid)
Subsystem: triacylglycerolbiosynthesis

1. PHOSPHOGLUCMUT-RXN:|Phosphoglucomutase|, EC 5.4.2.2
   GLC-1-P <-> GLC-6-P  (cytoplasm)
2. PHOSPHOGLUCMUT-RXN:|Phosphoglucomutase|, EC 5.4.2.2
   GLC-1-P <-> GLC-6-P  (plastid)
Subsystem: sucrosebiosynthesis, glycogendegradationI, glycogendegradationII, starchbiosynthesis, starchdegradation, GDP-glucosebiosynthesis, sucrosedegradationIII, glucoseandglucose-1-phosphatedegradation

1. PHOSPHOGLUCMUT-RXN:|Phosphoglucomutase|, EC 5.4.2.2
   GLC-1-P <-> GLC-6-P  (cytoplasm)
2. PHOSPHOGLUCMUT-RXN:|Phosphoglucomutase|, EC 5.4.2.2
   GLC-1-P <-> GLC-6-P  (plastid)
Subsystem: glycogen degradation II

1. PHOSPHORIBULOKINASE-RXN:Phosphoribulokinase, EC 2.7.1.19
   RIBULOSE-5P + ATP -> D-RIBULOSE-15-P2 + ADP + H+  (plastid)
2. RIBULOSE-BISPHOSPHATE-CARBOXYLASE-RXN:Ribulose-bisphosphate carboxylase, EC 4.1.1.39
   CARBON-DIOXIDE + D-RIBULOSE-15-P2 + H2O -> 2 H+ + 2 3-Phosphoglycerate  (plastid)
Subsystem: Rubiscoshunt, Calvin-Benson-Basshamcycle

1. PREPHENATEDEHYDROG-RXN:Prephenate dehydrogenase, EC 1.3.1.12
   Prephenate + NAD -> NADH + CARBON-DIOXIDE + P-HYDROXY-PHENYLPYRUVATE  (plastid)
Subsystem: tyrosinebiosynthesisI

1. PREPHENATE-TRANSAMINE-RXN:glutamate-prephenate aminotransferase, EC 2.6.1.79
   Prephenate + L-Glutamate -> 2-KETOGLUTARATE + L-arogenate  (plastid)
Subsystem: phenylalaninebiosynthesisII, tyrosinebiosynthesisII, tyrosinebiosynthesisIII

1. PROTONATP_rev_vc
   H2O [cytoplasm] + ATP [cytoplasm] -> H+ [vacuole] + Pi [cytoplasm] + ADP [cytoplasm]
2. PROTON_ATPase_c
   ATP [cytoplasm] + H2O [cytoplasm] -> Pi [cytoplasm] + H+ [extracellular] + ADP [cytoplasm]
Subsystem: Proton transporting ATPase

1. PRPPSYN-RXN:NIL, EC 2.7.6.1
   ATP + RIBOSE_5P -> PRPP + H+ + AMP  (plastid)
Subsystem: PRPPbiosynthesisI

1. PRPPSYN-RXN:NIL, EC 2.7.6.1
   ATP + RIBOSE_5P -> PRPP + H+ + AMP  (plastid)
Subsystem: PRPP biosynthesis

1. PYRROLINECARBDEHYDROG-RXN:NIL, EC 1.2.1.88
   L-DELTA-PYRROLINE_5-CARBOXYLATE + NADP + 2 H2O -> H+ + NADPH + L-Glutamate  (mitochondrion)
Subsystem: prolinedegradationII

1. PYRROLINECARBREDUCT-RXN:Pyrroline-5-carboxylate reductase, EC 1.5.1.2
   H+ + NADPH + L-DELTA1-PYRROLINE-5-CARBOXYLATE_c -> NADP + L-Proline  (cytoplasm)
2. PYRROLINECARBREDUCT-RXN:Pyrroline-5-carboxylate reductase, EC 1.5.1.2
   H+ + NADH + L-DELTA1-PYRROLINE-5-CARBOXYLATE_c -> NAD + L-Proline  (cytoplasm)
Subsystem: prolinebiosynthesisI, prolinebiosynthesisIII, prolinebiosynthesisII(fromarginine), argininedegradationVI(arginase2pathway)

1. PYRUVATEORTHOPHOSPHATE-DIKINASE-RXN:Pyruvate,phosphate dikinase, EC 2.7.9.1
   Pi + ATP + Pyruvate -> H+ + PPi + AMP + PHOSPHO-ENOL-PYRUVATE  (cytoplasm)
2. PYRUVATEORTHOPHOSPHATE-DIKINASE-RXN:Pyruvate,phosphate dikinase, EC 2.7.9.1
   Pi + Pyruvate + ATP -> PHOSPHO-ENOL-PYRUVATE + PPi + H+ + AMP  (plastid)
Subsystem: C4photosyntheticcarbonassimilationcycle

1. PYRUVDEH-RXN:NIL, EC 1.2.1.-
   NAD + CO-A + Pyruvate -> CARBON-DIOXIDE + ACETYL-COA + NADH  (mitochondrion)
2. PYRUVDEH-RXN:NIL, EC 1.2.1.-
   Pyruvate + NAD + CO-A -> NADH + ACETYL-COA + CARBON-DIOXIDE  (plastid)
Subsystem: superpathwayofglycolysis,pyruvatedehydrogenase,TCA,andglyoxylatebypass, pyruvatefermentationtoacetateII

1. PYRUVDEH-RXN:NIL, EC 1.2.1.-
   NAD + CO-A + Pyruvate -> CARBON-DIOXIDE + ACETYL-COA + NADH  (mitochondrion)
2. PYRUVDEH-RXN:NIL, EC 1.2.1.-
   Pyruvate + NAD + CO-A -> NADH + ACETYL-COA + CARBON-DIOXIDE  (plastid)
Subsystem: superpathway of glycolysis, pyruvate dehydrogenase, TCA, and glyoxylate bypass

1. PYRUVDEH-RXN:NIL, EC 1.2.1.-
   NAD + CO-A + Pyruvate -> CARBON-DIOXIDE + ACETYL-COA + NADH  (mitochondrion)
2. PYRUVDEH-RXN:NIL, EC 1.2.1.-
   Pyruvate + NAD + CO-A -> NADH + ACETYL-COA + CARBON-DIOXIDE  (plastid)
Subsystem: pyruvate fermentation to acetate II

1. Plastidial_ATP_Synthase_p
   14 H+ [thylakoid] + 3 Pi [plastid] + 3 ADP [plastid] -> 3 H2O [plastid] + 11 H+ [plastid] + 3 ATP [plastid]
Subsystem: ATP biosynthesis

1. Plastoquinol_Oxidase_p
   2 PLASTOQUINOL_1 + OXYGEN-MOLECULE -> 2 H2O + 2 PLASTOQUINONE  (plastid)
Subsystem: protective electron sinks in the thylakoid membrane (PSII to PTOX)

1. RIB5PISOM-RXN:Ribose 5-phosphate epimerase, EC 5.3.1.6
   RIBOSE_5P <-> RIBULOSE-5P  (plastid)
Subsystem: pentosephosphatepathway(non-oxidativebranch), Rubiscoshunt, formaldehydeassimilationIII(dihydroxyacetonecycle), Calvin-Benson-Basshamcycle

1. RXN0-1483:Ferroxidase, EC 1.16.3.1
   4 H+ + OXYGEN-MOLECULE + 4 FeII -> 4 FeIII + 2 H2O  (cytoplasm)
Subsystem: Porphyrin metabolism

1. RXN0-5260:Glycerol-3-phosphate dehydrogenase, EC 1.1.5.3
   GLYCEROL-3P [cytoplasm] + UBIQUINONE [mitochondrion innermembrane interacting with inter membrane space] -> DIHYDROXY-ACETONE-PHOSPHATE [cytoplasm] + UBIQUINOL [mitochondrion innermembrane interacting with inter membrane space]
Subsystem: glycerol-3-phosphate shuttle

1. RXN1F-66:NIL, EC 2.5.1.62
   PHYTYL-PYROPHOSPHATE + CHLOROPHYLLIDE-A + H+ <-> PPi + CHLOROPHYLL-A  (plastid)
Subsystem: chlorophyllcycle, chlorophyllless_thanigreater_thanaless_than/igreater_thanbiosynthesisI

1. RXN66-1:NIL, EC 1.11.1.6
   HYDROGEN-PEROXIDE + Ethanol -> 2 H2O + Acetaldehyde  (cytoplasm)
Subsystem: oxidativeethanoldegradationIII

1. RXN66-3:NIL, EC 1.2.1.3
   Acetaldehyde + NAD + H2O -> 2 H+ + NADH + Acetate  (cytoplasm)
2. RXN66-3:NIL, EC 1.2.1.3
   NAD + Acetaldehyde + H2O -> 2 H+ + Acetate + NADH  (mitochondrion)
Subsystem: oxidativeethanoldegradationIII, oxidativeethanoldegradationI

1. RXN-10773
   H2O + CELLULOSE -> beta-D-Glucose  (cytoplasm)
Subsystem: cellulose degradation II

1. RXN-1225:digalactosyldiacylglycerol synthase, EC 2.4.1.241
   UDP-D-Galactose [cytoplasm] + D-Galactosyl-12-diacyl-glycerols [plastid] -> Galactosyl-galactosyl-diacyl-glycerols [plastid] + UDP [cytoplasm] + H+ [cytoplasm]
Subsystem: digalactosyldiacylglycerolbiosynthesis

1. RXN_12541_c
   2 OXYGEN-MOLECULE + 2 FeII -> 2 FeIII + 2 SUPER-OXIDE  (cytoplasm)
Subsystem: reactive oxygen species production

1. RXN-13161
   H2O + S-sulfanylglutathione + OXYGEN-MOLECULE -> 2 H+ + Sulfite + GSH  (mitochondrion)
Subsystem: sulfide oxidation III (to sulfite)

1. RXN-13202:carbamoyl-phosphate synthetase I, EC 6.3.4.16
   2 ATP + H2O + CARBON-DIOXIDE + NH3 -> Pi + 2 ADP + 3 H+ + CARBAMOYL-P  (plastid)
Subsystem: ureacycle

1. RXN-1381:NIL, EC 2.3.1.15
   GLYCEROL-3P + Fatty_acyl_ACP -> ACP + ACYL-SN-GLYCEROL-3P  (plastid)
Subsystem: CDP-diacylglycerolbiosynthesisI, triacylglycerolbiosynthesis

1. RXN-15130:Cystathionine γ-lyase, EC 4.4.1.1
   L-CYSTATHIONINE + H2O -> NH3 + L-Cysteine + 2-OXOBUTANOATE  (plastid)
Subsystem: homocysteineandcysteineinterconversion

1. RXN-1841:NIL, EC 3.2.1.80
   FRUCTAN + H2O -> FRU  (vacuole)
Subsystem: fructandegradation

1. RXN-1841:NIL, EC 3.2.1.80
   FRUCTAN + H2O -> FRU  (vacuole)
Subsystem: fructan degradation

1. RXN-5641:NIL, EC 4.1.1.-
   L-Serine + H+ -> CARBON-DIOXIDE + ETHANOL-AMINE  (cytoplasm)
Subsystem: cholinebiosynthesisI

1. RXN-5642:NIL, EC 2.1.1.103
   S-ADENOSYLMETHIONINE + N-methylethanolamine phosphate -> N-dimethylethanolamine phosphate + ADENOSYL-HOMO-CYS + H+  (cytoplasm)
Subsystem: cholinebiosynthesisI, phosphatidylcholinebiosynthesisII, phosphatidylcholinebiosynthesisIV

1. RXN-5642:NIL, EC 2.1.1.103
   S-ADENOSYLMETHIONINE + N-methylethanolamine phosphate -> N-dimethylethanolamine phosphate + ADENOSYL-HOMO-CYS + H+  (cytoplasm)
Subsystem: phosphatidylcholine biosynthesis IV

1. RXN-5643:NIL, EC 2.1.1.103
   N-dimethylethanolamine phosphate + S-ADENOSYLMETHIONINE -> PHOSPHORYL-CHOLINE + ADENOSYL-HOMO-CYS + H+  (cytoplasm)
Subsystem: cholinebiosynthesisI, phosphatidylcholinebiosynthesisII

1. RXN-5682:NIL, EC 1.3.1.43
   NADP + L-arogenate -> CARBON-DIOXIDE + NADPH + L-Tyrosine  (plastid)
Subsystem: tyrosinebiosynthesisII

1. RXN-5781:Diacylglycerol cholinephosphotransferase, EC 2.7.8.2
   1,2-Diacyl-sn-glycerol [endoplasmic reticulum] + CDP-CHOLINE [mitochondrion] -> H+ [mitochondrion] + CMP [mitochondrion] + PHOSPHATIDYL-CHOLINE [endoplasmic reticulum]
Subsystem: cholinebiosynthesisIII, phosphatidylcholinebiosynthesisI, phosphatidylcholinebiosynthesisII

1. RXN-5781:Diacylglycerol cholinephosphotransferase, EC 2.7.8.2
   1,2-Diacyl-sn-glycerol [endoplasmic reticulum] + CDP-CHOLINE [mitochondrion] -> H+ [mitochondrion] + CMP [mitochondrion] + PHOSPHATIDYL-CHOLINE [endoplasmic reticulum]
Subsystem: choline biosynthesis III

1. RXN-5781:Diacylglycerol cholinephosphotransferase, EC 2.7.8.2
   1,2-Diacyl-sn-glycerol [endoplasmic reticulum] + CDP-CHOLINE [mitochondrion] -> H+ [mitochondrion] + CMP [mitochondrion] + PHOSPHATIDYL-CHOLINE [endoplasmic reticulum]
Subsystem: phosphatidylcholine biosynthesis I

1. RXN-6902:NIL, EC 2.6.1.19
   4-AMINO-BUTYRATE + Pyruvate -> L-ALPHA-ALANINE + SUCC-S-ALD  (mitochondrion)
Subsystem: glutamatedegradationIV

1. RXN-9104:NIL, EC 2.4.2.24
   UDP-D-XYLOSE [cytoplasm] -> XYLAN [cytoplasm] + UDP [cytoplasm] + H+ [plastid]
Subsystem: xylanbiosynthesis

1. RXN-9104:NIL, EC 2.4.2.24
   UDP-D-XYLOSE [cytoplasm] -> XYLAN [cytoplasm] + UDP [cytoplasm] + H+ [plastid]
Subsystem: xylan biosynthesis

1. RXN-9623:
   ATP + CO-A + Palmitate -> PPi + AMP + PALMITYL_COA  (plastid)
Subsystem: long-chain acyl-CoA synthetase pathway

1. RXN-9958
   CO-A + MALONATE-S-ALD + NAD -> CARBON-DIOXIDE + ACETYL-COA + NADH  (mitochondrion)
Subsystem: acrylate degradation I

1. SPONTPRO-RXN:NIL
   L-GLUTAMATE-GAMMA-SEMIALDEHYDE_c <-> L-DELTA1-PYRROLINE-5-CARBOXYLATE_c + H2O  (cytoplasm)
2. SPONTPRO-RXN:NIL
   L GLUTAMATE GAMMA SEMIALDEHYDE <-> H+ + L-DELTA-PYRROLINE_5-CARBOXYLATE + H2O  (mitochondrion)
Subsystem: prolinebiosynthesisI, citrullinebiosynthesis, prolinebiosynthesisIII, prolinebiosynthesisII(fromarginine), argininedegradationI(arginasepathway), argininedegradationVI(arginase2pathway)

1. SUCCCOASYN-RXN:Succinate--CoA ligase (ADP-forming), EC 6.2.1.5
   Pi + SUC-COA + ADP -> CO-A + ATP + Succinate  (mitochondrion)
Subsystem: TCAcyclevariationIII(eukaryotic), TCAcyclevariationIV

1. SUCCINATE-DEHYDROGENASE-UBIQUINONE-RXN:Succinate dehydrogenase (ubiquinone), EC 1.3.5.1
   Succinate [mitochondrion] + UBIQUINONE [mitochondrion innermembrane interacting with inter membrane space] -> Fumarate [mitochondrion] + UBIQUINOL [mitochondrion innermembrane interacting with inter membrane space]
2. SUCCINATE-DEHYDROGENASE-UBIQUINONE-RXN:Succinate dehydrogenase (ubiquinone), EC 1.3.5.1
   UBIQUINONE [mitochondrion innermembrane interacting with cristal space] + Succinate [mitochondrion] -> Fumarate [mitochondrion] + UBIQUINOL [mitochondrion innermembrane interacting with cristal space]
Subsystem: aerobicrespiration--electrondonorIII, aerobicrespiration--electrondonorII, superpathwayofglyoxylatecycle, TCAcyclevariationIII(eukaryotic), TCAcyclevariationIV

1. SUCROSE-PHOSPHATE-SYNTHASE-RXN:Sucrose-phosphate synthase, EC 2.4.1.14
   FRUCTOSE-6P + UDP_GLUCOSE -> SUCROSE-6P + UDP + H+  (cytoplasm)
2. SUCROSE-PHOSPHATASE-RXN:Sucrose-phosphatase, EC 3.1.3.24
   H2O + SUCROSE-6P -> Pi + Sucrose  (cytoplasm)
Subsystem: sucrosebiosynthesis

1. SUCROSE-SYNTHASE-RXN:Sucrose synthase, EC 2.4.1.13
   Sucrose + UDP + H+ -> UDP_GLUCOSE + FRU  (cytoplasm)
Subsystem: galactosedegradationII, sucrosedegradationIII

1. SULFATE-ADENYLYLTRANS-RXN:Sulfate adenylyltransferase, EC 2.7.7.4
   ATP + Sulfate + H+ -> PPi + APS  (plastid)
Subsystem: sulfatereductionI(assimilatory), sulfatereductionIII(dissimilatory), sulfiteoxidationIII, sulfatereductionII(assimilatory), sulfateactivationforsulfonation

1. SULFATE-ADENYLYLTRANS-RXN:Sulfate adenylyltransferase, EC 2.7.7.4
   ATP + Sulfate + H+ -> PPi + APS  (plastid)
Subsystem: sulfite oxidation III

1. SULFATE-ADENYLYLTRANS-RXN:Sulfate adenylyltransferase, EC 2.7.7.4
   ATP + Sulfate + H+ -> PPi + APS  (plastid)
Subsystem: sulfate activation for sulfonation

1. SULFATE-ADENYLYLTRANS-RXN:Sulfate adenylyltransferase, EC 2.7.7.4
   ATP + Sulfate + H+ -> PPi + APS  (plastid)
Subsystem: assimilatory sulfate reduction I

1. SULFITE-OXIDASE-RXN:Sulfite oxidase, EC 1.8.3.1
   H2O + Sulfite + OXYGEN-MOLECULE -> Sulfate + HYDROGEN-PEROXIDE  (mitochondrion)
Subsystem: sulfiteoxidationIV

1. SULFITE-OXIDASE-RXN:Sulfite oxidase, EC 1.8.3.1
   H2O + Sulfite + OXYGEN-MOLECULE -> Sulfate + HYDROGEN-PEROXIDE  (mitochondrion)
Subsystem: sulfite oxidation IV (sulfite oxidase)

1. S-ADENMETSYN-RXN:Methionine adenosyltransferase, EC 2.5.1.6
   H2O + ATP + L-Methionine -> Pi + S-ADENOSYLMETHIONINE + PPi  (cytoplasm)
Subsystem: methioninedegradationI(tohomocysteine), S-adenosylmethioninebiosynthesis, ethylenebiosynthesisfrommethionine, less_thanigreater_thanSless_than/igreater_than-adenosyl-L-methioninecycle, 2'-deoxymugineicacidphytosiderophorebiosynthesis

1. S-ADENMETSYN-RXN:Methionine adenosyltransferase, EC 2.5.1.6
   H2O + ATP + L-Methionine -> Pi + S-ADENOSYLMETHIONINE + PPi  (cytoplasm)
Subsystem: ethene biosynthesis I (plants)

1. S-ADENMETSYN-RXN:Methionine adenosyltransferase, EC 2.5.1.6
   H2O + ATP + L-Methionine -> Pi + S-ADENOSYLMETHIONINE + PPi  (cytoplasm)
Subsystem: 2'-deoxymugineic acid phytosiderophore biosynthesis

1. S-ADENMETSYN-RXN:Methionine adenosyltransferase, EC 2.5.1.6
   H2O + ATP + L-Methionine -> Pi + S-ADENOSYLMETHIONINE + PPi  (cytoplasm)
Subsystem: S-adenosyl-L-methionine biosynthesis

1. THIOREDOXIN-REDUCT-NADPH-RXN:Thioredoxin reductase (NADPH), EC 1.8.1.9
   Oxidized thioredoxin + H+ + NADPH -> NADP + Reduced thioredoxin  (plastid)
Subsystem: thioredoxinpathway

1. THIOREDOXIN-REDUCT-NADPH-RXN:Thioredoxin reductase (NADPH), EC 1.8.1.9
   Oxidized thioredoxin + H+ + NADPH -> NADP + Reduced thioredoxin  (plastid)
Subsystem: thioredoxin pathway

1. THREDEHYD-RXN:Threonine dehydratase, EC 4.3.1.19
   L-Threonine -> 2-OXOBUTANOATE + NH3  (plastid)
Subsystem: isoleucinebiosynthesisI(fromthreonine), hypoglycinbiosynthesis

1. THREDEHYD-RXN:Threonine dehydratase, EC 4.3.1.19
   L-Threonine -> 2-OXOBUTANOATE + NH3  (plastid)
Subsystem: hypoglycin biosynthesis

1. THREONINE-ALDOLASE-RXN:Threonine aldolase, EC 4.1.2.5
   L-Threonine -> Acetaldehyde + Glycine  (cytoplasm)
Subsystem: glycinebiosynthesisIV

1. THREONINE-ALDOLASE-RXN:Threonine aldolase, EC 4.1.2.5
   L-Threonine -> Acetaldehyde + Glycine  (cytoplasm)
Subsystem: glycine biosynthesis IV

1. THRESYN-RXN:Threonine synthase, EC 4.2.3.1
   O-PHOSPHO-L-HOMOSERINE + H2O -> Pi + L-Threonine  (plastid)
Subsystem: threoninebiosynthesisfromhomoserine

1. THYMIDYLATESYN-RXN:Thymidylate synthase, EC 2.1.1.45
   METHYLENE-THF + dUMP -> dTMP + Dihydrofolate  (mitochondrion)
Subsystem: formylTHFbiosynthesisI, formylTHFbiosynthesisII

1. TRANSALDOL-RXN:Transaldolase, EC 2.2.1.2
   Glyceraldehyde3-phosphate + D-SEDOHEPTULOSE-7-P <-> ERYTHROSE-4P + FRUCTOSE-6P  (plastid)
Subsystem: pentosephosphatepathway(non-oxidativebranch), Rubiscoshunt, formaldehydeassimilationIII(dihydroxyacetonecycle)

1. TRIOSEPISOMERIZATION-RXN:Triosephosphate isomerase, EC 5.3.1.1
   Glyceraldehyde3-phosphate <-> DIHYDROXY-ACETONE-PHOSPHATE  (cytoplasm)
2. TRIOSEPISOMERIZATION-RXN:Triosephosphate isomerase, EC 5.3.1.1
   Glyceraldehyde3-phosphate <-> DIHYDROXY-ACETONE-PHOSPHATE  (plastid)
Subsystem: glycolysisI, glycolysisIV(plantcytosol), formaldehydeassimilationIII(dihydroxyacetonecycle), Calvin-Benson-Basshamcycle

1. TYROSINE-AMINOTRANSFERASE-RXN:Tyrosine aminotransferase, EC 2.6.1.5
   2-KETOGLUTARATE + L-Tyrosine <-> P-HYDROXY-PHENYLPYRUVATE + L-Glutamate  (cytoplasm)
Subsystem: 4-hydroxyphenylpyruvatebiosynthesis, tyrosinedegradationI

1. TYROSINE-AMINOTRANSFERASE-RXN:Tyrosine aminotransferase, EC 2.6.1.5
   2-KETOGLUTARATE + L-Tyrosine <-> P-HYDROXY-PHENYLPYRUVATE + L-Glutamate  (cytoplasm)
Subsystem: 3-(4-hydroxyphenyl)pyruvate biosynthesis

1. TYROSINE-AMINOTRANSFERASE-RXN:Aromatic amino acid transferase, EC 2.6.1.57
   P-HYDROXY-PHENYLPYRUVATE + L-Glutamate <-> 2-KETOGLUTARATE + L-Tyrosine  (plastid)
Subsystem: tyrosinedegradationIII, tyrosinebiosynthesisI

1. TYROSINE-AMINOTRANSFERASE-RXN:Aromatic amino acid transferase, EC 2.6.1.57
   P-HYDROXY-PHENYLPYRUVATE + L-Glutamate <-> 2-KETOGLUTARATE + L-Tyrosine  (plastid)
Subsystem: L-tyrosine degradation III

1. UDP-GLUCURONATE-DECARBOXYLASE-RXN:NIL, EC 4.1.1.35
   H+ + UDP-GLUCURONATE -> CARBON-DIOXIDE + UDP-D-XYLOSE  (cytoplasm)
Subsystem: UDP-D-xylosebiosynthesis

1. UGD-RXN:NIL, EC 1.1.1.22
   2 NAD + UDP_GLUCOSE + H2O -> 3 H+ + 2 NADH + UDP-GLUCURONATE  (cytoplasm)
2. UDP-GLUCURONATE-DECARBOXYLASE-RXN:NIL, EC 4.1.1.35
   H+ + UDP-GLUCURONATE -> CARBON-DIOXIDE + UDP-D-XYLOSE  (cytoplasm)
Subsystem: UDP-α-D-xylose biosynthesis

1. UGD-RXN:NIL, EC 1.1.1.22
   2 NAD + UDP_GLUCOSE + H2O -> 3 H+ + 2 NADH + UDP-GLUCURONATE  (cytoplasm)
Subsystem: UDP-D-xylosebiosynthesis, colanicacidbuildingblocksbiosynthesis, galactosedegradationII

1. UREASE-RXN:Urease, EC 3.5.1.5
   2 H+ + Urea + H2O -> 2 NH3 + CARBON-DIOXIDE  (cytoplasm)
Subsystem: ureadegradationII

1. UREASE-RXN:Urease, EC 3.5.1.5
   2 H+ + Urea + H2O -> 2 NH3 + CARBON-DIOXIDE  (cytoplasm)
Subsystem: urea degradation II

1. Apyrase
   dATP + H2O -> dADP + H+ + Pi  (plastid)
2. Apyrase
   dGTP + H2O -> dGDP + Pi + H+  (plastid)
Subsystem: Purine metabolism

1. Sulfite oxidase,Peroxisomal, EC 1.8.3.1
   Sulfite + OXYGEN-MOLECULE + H2O -> Sulfate + HYDROGEN-PEROXIDE  (peroxisome)
Subsystem: Sufur metabolism

1. Anaerobic nitrite reductase,Nucleus, EC 1.7.2.-
   ferrohemoglobin + Nitrite + 2 H+ -> ferrihemoglobin + nitric oxide + H2O  (nucleus)
Subsystem: N2 Metabolism